Cyanoamino acid metabolism in Chlamydia trachomatis D/SotonD6
Subsystem of Path2Models BMID000000142357, a genome-scale metabolic model of Chlamydia trachomatis D/SotonD6. It holds 1 reaction and 2 genes.
The model assigns no subsystems; reactions are grouped by the KEGG pathway of their KEGG reaction, so a group may be only a fragment of its pathway. Arrows are two-way because the pipeline did not curate directions.

- (6R)-5,10-methylenetetrahydrofolate + H2O + glycine <=> L-serine + (6S)-5,6,7,8-tetrahydrofolate in the intracellular. 5,10-Methylenetetrahydrofolate:glycine hydroxymethyltransferase (EC 2.1.2.1), encoded by SOTOND6_00455 or MetaCyc_GJU4_458_MONOMER.

Genes: SOTOND6_00455, MetaCyc_GJU4_458_MONOMER